iCHO2291_ec (LewisLabUCSD/iCHO3K): GLYCEROPHOSPHOLIPID METABOLISM
Organism: an organism or community that the file does not name
95 reactions and 147 genes.

- H2O + acetylcholine => proton + acetate + Choline in the extracellular. Acetylcholinesterase (EC 3.1.1.7), encoded by 100770679.
- Acetyl-CoA + Choline <=> acetylcholine + Coenzyme A in the nucleus. Choline O-acetyltransferase (EC 2.3.1.6), encoded by 100756785.
- ATP(4-) + diglyceride => proton + ADP(3-) + phosphatidate(2-) in the nucleus. Diacylglycerol phosphate kinase (cho), encoded by (100770430) and (100771387) and (100757224) and (100769284) and (100769779) and (100753343) and (100765113) and (100771821) and (100751991) and (100755575).
- Rtotalcoa + Dihydroxyacetone phosphate => Coenzyme A + acyl-dihydroxyacetone phosphate in the peroxisome. dihydroxyacetone phosphate acyltransferase (EC 2.3.1.42), encoded by 100765024.
- acyl-dihydroxyacetone phosphate + hydroxy alkyl chain => proton + 1-alkyldihydroxyacetone phosphate + Rtotal in the peroxisome. alkylglycerone phosphate synthase (EC 2.5.1.26), encoded by 100756809.
- proton + CTP + (2-Aminoethyl)phosphonate => Diphosphate(3-) + CMP-2-aminoethylphosphonate in the cytoplasm. ethanolamine-phosphate cytidylyltransferase (EC 2.7.7.14), encoded by 100756894.
- H2O [extracellular] + phosphatidylglycerol(1-) [extracellular] => proton [extracellular] + Rtotal2 [cytoplasm] + 1 acyl phosphoglycerol [extracellular]. phospholipase (EC 3.1.1.4), encoded by (100761489) or (100768312) or (100761810).
- proton + O-alkylglycerone phosphate(2-) + Rtotal2 => H2O + 1-alkyl 2-acylglycerol 3-phosphate in the cytoplasm. alkyl glycerol phosphate acyltransferase (EC 2.3.1.51), encoded by 100758206.
- H2O + 1-alkyl 2-acylglycerol 3-phosphate => hydrogenphosphate + 1-alkyl 2-acylglycerol in the cytoplasm. alkyl glycerol phosphate hydrolase (EC 3.1.3.59), no gene assigned.
- CDPcholine + 1-alkyl 2-acylglycerol => H2O + proton + CMP + 1-alkyl 2-acylglycerol 3-phosphocholine in the cytoplasm. alkyl acylglycerol phosphocholine transferase (EC 2.7.8.1), encoded by 100773070.
- H2O + 1-alkyl 2-acylglycerol 3-phosphocholine => proton + Rtotal2 + 1-alkyl 2-lysoglycerol 3-phosphocholine in the cytoplasm. phospholipase A2 (EC 3.1.1.4), encoded by (100750927) or (100754559) or (103158591) or (100770894) or (100770605) or (100751421) or (100763234) or (100768312) or (100771756).
- Acetyl-CoA + 1-alkyl 2-lysoglycerol 3-phosphocholine => Coenzyme A + 1-alkyl 2-acteylglycerol 3-phosphocholine in the cytoplasm. alkyl glycerol phosphocholine acetyl transferase (EC 2.3.1.67), encoded by 100768815 or 100772716 or 103161085 or 100768200 or 100770825 or 100751009.
- H2O + 1-alkyl 2-acteylglycerol 3-phosphocholine => proton + acetate + 1-alkyl 2-lysoglycerol 3-phosphocholine in the cytoplasm. Platelet-activating factor acetylhydrolase (EC 3.1.1.47), encoded by (100770286) or (100774126) and (100756174) or (100764774) or (100774126) or (100756174).
- proton + 1-alkyl 2-acylglycerol + CDP-ethanolamine <=> H2O + CMP + 1-alkyl 2-acylglycerol 3-phosphoethanolamine in the cytoplasm. alkyl acylglycerol phosphoethanolamine transferase (EC 2.7.8.1), encoded by 100773070.
- O2 + proton + NADPH(-4) + 1-alkyl 2-acylglycerol 3-phosphoethanolamine => 2 H2O + NADP(-3) + 1-alkenyl 2-acylglycerol 3-phosphoethanolamine plasmalogen in the cytoplasm. alkyl acyl glycerophosphoethanolamine desaturase (EC 1.14.99.19), no gene assigned.
- NADP(-3) + Glycerol <=> proton + NADPH(-4) + D-Glyceraldehyde in the cytoplasm. Glyceraldehyde oxidoreductase (NADP) (EC 1.1.1.72), encoded by (100689106) or (100751272) or (102495669).
- proton + NADPH(-4) + 1-alkyldihydroxyacetone phosphate => NADP(-3) + O-alkylglycerone phosphate(2-) in the cytoplasm. alkyl glycerol phosphate reductase (EC 1.1.1.101), no gene assigned.
- O2 + 1-alkyl 2-acylglycerol + 5,6,7,8-tetrahydrobiopterin => H2O + 6,7-dihydrobiopterin + 1-O-(1-hydroxyalkyl)-2-acylglycerol in the cytoplasm. O-alkylglycerol monooxygenase (EC 1.14.16.5), encoded by 100752746.
- H2O + triglyceride => proton + diglyceride + Rtotal3 in the extracellular. lipase (EC 3.1.1.3), encoded by (100761374) or (100751227) or (100750935) or (100766418) or (100761083) or (100756973) or (100758718) or (100762115).
- H2O + diglyceride => proton + Rtotal + monoacylglycerol 2 in the extracellular. lipase, extracellular (EC 3.1.1.3), encoded by 100756973.
- H2O + monoacylglycerol 2 => proton + Glycerol + Rtotal2 in the extracellular. lipase, extracellular (EC 3.1.1.23), encoded by 100756973.
- H2O + 1-alkyl 2-acteylglycerol 3-phosphocholine => proton + acetate + 1-alkyl 2-lysoglycerol 3-phosphocholine in the extracellular. Platelet-activating factor acetylhydrolase (EC 3.1.1.47), encoded by 100769497.
- H2O + Phosphatidylcholine => proton + Choline + phosphatidate(2-) in the Golgi. choline phosphatase, encoded by 100689404.
- 3 S-Adenosyl-L-methionine + phosphatidylethanolamine => 3 S-Adenosyl-L-homocysteine + 3 proton + Phosphatidylcholine in the endoplasmic_reticulum. phosphatidylethanolamine N-methyltransferase, encoded by 100767954.
- H2O + Phosphatidylcholine => proton + Choline + phosphatidate(2-) in the endoplasmic_reticulum. choline phosphatase, encoded by (100689404) or (100752582) or (100763114) or (100770231).
- H2O + Phosphatidylcholine => proton + lysophosphatidylcholine + Rtotal2 in the extracellular. phospholipase A2 (EC 3.1.1.4), encoded by (100754426) or (100761323) or (100764593) or (100767324) or (100755005) or (100754712) or (100754136) or (100765755) or (100756208) or (100753835) or (100761489) or (100761810) or (100756754) or (100758369) or (100752205) or (100761051) or (100763432) or (100765177) or (100766341) or (100766632).
- proton + phosphatidylserine => CO2 + phosphatidylethanolamine in the mitochondrion. Phosphatidylserine decarboxylase, encoded by 100689093.
- 3 S-Adenosyl-L-methionine + phosphatidylethanolamine => 3 proton + 3 S-Adenosyl-L-homocysteine + Phosphatidylcholine in the mitochondrion. phosphatidylethanolamine N-methyltransferase, encoded by 100767954.
- H2O + Phosphatidylcholine => proton + phosphatidate(2-) + Choline in the mitochondrion. choline phosphatase, encoded by 100689404.
- proton + phosphatidate(2-) + CTP => Diphosphate(3-) + CDP-diacylglycerol(2-) in the mitochondrion. phosphatidate cytidylyltransferase (EC 2.7.7.41), encoded by 100761349.
- H2O + Dihydroxyacetone phosphate <=> hydrogenphosphate + glycerone, dihydroxyacetone in the extracellular. alkaline phosphatase (extracellular) (EC 3.1.3.1), encoded by 100771587.
- ATP(4-) + diglyceride => proton + ADP(3-) + phosphatidate(2-) in the mitochondrion. Acylglycerol kinase (EC 2.7.1.107), encoded by 100771779.
- Rtotal2coa + lysophosphatidic acid => Coenzyme A + phosphatidate(2-) in the cytoplasm. 1-acylglycerol-3-phosphate O-acyltransferase 1 (EC 2.3.1.51), encoded by (100758206) or (100751939) or (100761743) or (100757875) or (100763383) or (100754963).
- proton + phosphatidate(2-) + CTP => Diphosphate(3-) + CDP-diacylglycerol(2-) in the cytoplasm. phosphatidate cytidylyltransferase (EC 2.7.7.41), encoded by 100761973.
- myo-inositol + CDP-diacylglycerol(2-) <=> proton + CMP + 1-phosphatidyl-1D-myo-inositol(1-) in the cytoplasm. phosphatidylinositol synthase (Homo sapiens) (EC 2.7.8.11), encoded by 100750801.
- ATP(4-) + 1-phosphatidyl-1D-myo-inositol(1-) => proton + ADP(3-) + 1-phosphatidyl-1D-myo-inositol 4-phosphate(3-) in the cytoplasm. phosphatidylinositol 4-kinase (EC 2.7.1.67), encoded by (100756055) or (100770133) or (100766663).
- ATP(4-) + 1-phosphatidyl-1D-myo-inositol 4-phosphate(3-) => proton + ADP(3-) + phosphatidylinositol 4,5-bisphosphate in the cytoplasm. phosphatidylinositol 4-phosphate 5-kinase (EC 2.7.1.68), encoded by (100750926) or (100753298) or (100772168).
- H2O + 1-phosphatidyl-1D-myo-inositol(1-) => proton + Rtotal2 + Lysophosphatidylinositol in the cytoplasm. phospholipase A2 (phosphatidylinositol) (EC 3.1.1.4), encoded by (100750927) or (100754559) or (103158591) or (100770894) or (100770605) or (100751421) or (100763234) or (100771756).
- Rtotalcoa + Lysophosphatidylinositol => Coenzyme A + 1-phosphatidyl-1D-myo-inositol(1-) in the cytoplasm. Lysophosphatidylinositol acyltransferase (EC 2.3.1.n6), encoded by 100766440.
- CDP-diacylglycerol(2-) + phosphatidylglycerol(1-) <=> proton + CMP + cardiolipin in the cytoplasm. cardiolipin synthase (cho) (EC 2.7.8.41), encoded by 103159960.
- H2O + cardiolipin => proton + phosphatidate(2-) + phosphatidylglycerol(1-) in the cytoplasm. cardiolipin hydrolase (EC 3.1.1.4), encoded by 100766800.
- H2O + phosphatidate(2-) => hydrogenphosphate + diglyceride in the cytoplasm. phosphatidic acid phosphatase (EC 3.1.3.4), encoded by (100774527) or (100771106) or (100774295) or (100772808) or (100751688).
- CDPcholine + diglyceride => proton + CMP + Phosphatidylcholine in the cytoplasm. choline phosphotransferase (EC 2.7.8.2), encoded by (100773070) or (100750762).
- H2O + Phosphatidylcholine => proton + phosphatidate(2-) + Choline in the cytoplasm. choline phosphatase, encoded by (100689404) or (100752582).
- Acetyl-CoA + Choline <=> Coenzyme A + acetylcholine in the cytoplasm. Choline O-acetyltransferase (EC 2.3.1.6), encoded by 100756785.
- ATP(4-) + Choline => proton + ADP(3-) + choline phosphate(1-) in the cytoplasm. Choline kinase (EC 2.7.1.32), encoded by (100770695) and (100755018 or 100767436).
- H2O + choline phosphate(1-) => hydrogenphosphate + Choline in the cytoplasm. choline phosphate phosphatase (EC 3.1.3.75), encoded by 100760987.
- L-serine + Phosphatidylcholine <=> Choline + phosphatidylserine in the cytoplasm. Phosphatidylserine synthase cho (EC 2.7.8), encoded by 100762075.
- L-serine + phosphatidylethanolamine <=> ethanolamin + phosphatidylserine in the cytoplasm. Phosphatidylserine synthase cho, encoded by (100763873) or (100689448).
- ATP(4-) + ethanolamin => proton + ADP(3-) + O-phosphonatoethanaminium(1-) in the cytoplasm. Ethanolamine kinase (EC 2.7.1.82), encoded by (100766811) or (100765795) or ((100770695) and (100755018 or 100767436)).
- H2O + O-phosphonatoethanaminium(1-) => hydrogenphosphate + ethanolamin in the cytoplasm. ethanolamine phosphate phosphatase (EC 3.1.3.75), encoded by 100760987.
- proton + CTP + O-phosphonatoethanaminium(1-) => Diphosphate(3-) + CDP-ethanolamine in the cytoplasm. phosphoethanolamine cytidyltransferase (EC 2.7.7.14), encoded by 100756894.
- CDP-ethanolamine + diglyceride => proton + CMP + phosphatidylethanolamine in the cytoplasm. ethanolamine phosphotransferase (EC 2.7.8.1), encoded by (100773070) or (100759003).
- H2O + phosphatidylethanolamine => proton + Rtotal2 + Lysophosphatidylethanolamine in the cytoplasm. phospholipase A2 (phosphatidylethanolamine) (EC 3.1.1.4), encoded by (100750927) or (100754559) or (103158591) or (100770894) or (100770605) or (100751421) or (100763234) or (100771756).
- Rtotalcoa + Lysophosphatidylethanolamine => Coenzyme A + phosphatidylethanolamine in the cytoplasm. Lysophosphatidylethanolamine acyltransferase (EC 2.3.1.n6), encoded by 100768200 or 100770825 or 100754943.
- H2O + O-phosphonatoethanaminium(1-) => Ammonium + hydrogenphosphate + acetaldehyde in the cytoplasm. Ethanolamine-phosphate phospho-lyase (deaminating) (EC 4.2.3.2), encoded by 100753688.
- S-Adenosyl-L-methionine + O-phosphonatoethanaminium(1-) <=> proton + S-Adenosyl-L-homocysteine + N-methylethanolaminium phosphate(1-) in the cytoplasm. S-Adenosyl-L-methionine:ethanolamine-phosphate N-methyltransferase (EC 2.1.1.103), no gene assigned.
- O-phosphonatoethanaminium(1-) + hexadecanal => (2S,3R)-2-azaniumyl-3-hydroxyoctadecyl phosphate in the cytoplasm. Sphinganine 1-phosphate aldolase (EC 4.1.2.27), encoded by 100761441.
- H2O + phosphatidylserine => proton + Rtotal2 + Lysophosphatidylserine in the cytoplasm. phospholipase A2 (phosphatidylserine) (EC 3.1.1.4), encoded by (100750927) or (100754559) or (103158591) or (100770894) or (100770605) or (100751421) or (100763234) or (100771756).
- Rtotalcoa + Lysophosphatidylserine => Coenzyme A + phosphatidylserine in the cytoplasm. Lysophosphatidylserine acyltransferase (EC 2.3.1.n6), encoded by 100768200 or 100770825 or 100754943.
- proton + CTP + choline phosphate(1-) => Diphosphate(3-) + CDPcholine in the cytoplasm. choline phosphate cytididyltransferase (EC 2.7.7.15), encoded by (100689303) or (100770553).
- H2O + Phosphatidylcholine => proton + Rtotal2 + lysophosphatidylcholine in the cytoplasm. phospholipase A2 (EC 3.1.1.4), encoded by (100750927) or (100754559) or (103158591) or (100770894) or (100770605) or (100751421) or (100763234) or (100768312).
- H2O + lysophosphatidylcholine => proton + Rtotal + sn-Glycero-3-phosphocholine in the cytoplasm. lysophospholipase (EC 3.1.1.5), encoded by (100750927) or (100755288) or (100759021).
- H2O + sn-Glycero-3-phosphocholine => proton + Choline + Glycerol 3-phosphate in the cytoplasm. Glycerophosphodiester phosphodiesterase (Glycerophosphocholine) (EC 3.1.4.46), encoded by 100772527.
- NAD(1-) + Glycerol 3-phosphate <=> proton + NADH(2-) + Dihydroxyacetone phosphate in the cytoplasm. glycerol-3-phosphate dehydrogenase (NAD) (EC 1.1.1.94), encoded by (100772179) or (100773663).
- H2O + Dihydroxyacetone phosphate => hydrogenphosphate + glycerone, dihydroxyacetone in the cytoplasm. alkaline phosphatase (EC 3.1.3.1), encoded by (100751774) or (100771587) or (100751196) or (103159036) or (100750903).
- ATP(4-) + glycerone, dihydroxyacetone => proton + ADP(3-) + Dihydroxyacetone phosphate in the cytoplasm. dihydroxyacetone kinase (EC 2.7.1.28), encoded by 100765605.
- Dihydroxyacetone phosphate + Rtotalcoa => Coenzyme A + acyl-dihydroxyacetone phosphate in the cytoplasm. dihydroxyacetone phosphate acyltransferase (EC 2.3.1.42), encoded by 100765024.
- Rtotalcoa + Glycerol 3-phosphate => Coenzyme A + lysophosphatidic acid in the cytoplasm. glycerol-3-phosphate acyltransferase, encoded by 100758424.
- CDP-diacylglycerol(2-) + Glycerol 3-phosphate => proton + CMP + phosphatidyl glycerol phosphate in the cytoplasm. phosphatidyl-CMP: glycerophosphate phosphatidyltransferase (EC 2.7.8.11), encoded by 100689449.
- H2O + phosphatidyl glycerol phosphate => hydrogenphosphate + phosphatidylglycerol(1-) in the cytoplasm. Phosphatidylglycerol phosphate phosphatase (cho), encoded by 100763640.
- H2O + phosphatidylglycerol(1-) => proton + phosphatidate(2-) + Glycerol in the cytoplasm. Phosphatidylglycerol hydrolase (EC 3.1.1.4), encoded by 100766800.
- ATP(4-) + Glycerol => proton + ADP(3-) + Glycerol 3-phosphate in the cytoplasm. glycerol kinase (EC 2.7.1.30), encoded by 100753140.
- H2O + phosphatidylglycerol(1-) => proton + Rtotal2 + 1 acyl phosphoglycerol in the cytoplasm. phospholipase A2 (phosphatidylglycerol) (EC 3.1.1.4), encoded by (100750927) or (100754559) or (103158591) or (100770894) or (100770605) or (100751421) or (100763234) or (100771756).
- Rtotalcoa + 1 acyl phosphoglycerol => Coenzyme A + phosphatidylglycerol(1-) in the cytoplasm. Lysophosphatidylglycerol acyltransferase (EC 2.3.1.-), encoded by 100754943 or 100751009.
- H2O + sn-Glycero-3-phosphocholine => proton + choline phosphate(1-) + Glycerol in the cytoplasm. glycerophosphocholine cholinephosphodiesterase (EC 3.1.4.38), encoded by 100757074.
- Rtotalcoa + lysophosphatidylcholine => Coenzyme A + Phosphatidylcholine in the cytoplasm. Lysophosphatidylcholine acyltransferase (EC 2.3.1.23), encoded by 100768815 or 100772716 or 103161085 or 100768200 or 100770825.
- H2O + lysophosphatidylcholine => proton + choline phosphate(1-) + monoacylglycerol 2 in the cytoplasm. glycerophosphocholine cholinephosphodiesterase, LPCHOL specific (EC 3.1.4.-), encoded by 100757074.
- H2O + monoacylglycerol 2 => proton + Rtotal2 + Glycerol in the cytoplasm. lipase (EC 3.1.1.23), encoded by (100767455) or (100765125) or (100769391).
- Rtotalcoa + monoacylglycerol 2 => Coenzyme A + diglyceride in the cytoplasm. monoacylglycerol acyltransferase (EC 2.3.1.22), encoded by (100761111) or (100766858) or (100769277).
- ATP(4-) + diglyceride => proton + ADP(3-) + phosphatidate(2-) in the cytoplasm. Diacylglycerol phosphate kinase (cho), encoded by (100770430) and (100771387) and (100757224) and (100769284) and (100769779) and (100753343) and (100765113) and (100771821) and (100751991) and (100755575).
- diglyceride + Rtotal3coa => Coenzyme A + triglyceride in the cytoplasm. diacylglycerol acyltransferase (EC 2.3.1.20), encoded by (100774981) or (100755985).
- H2O + triglyceride => proton + diglyceride + Rtotal3 in the cytoplasm. lipase (EC 3.1.1.3), encoded by (100689191) or (100768979) or (100753746).
- H2O + diglyceride => proton + Rtotal + monoacylglycerol 2 in the cytoplasm. lipase (EC 3.1.1.3), encoded by (100689191) or (100768979) or (100753746).
- ATP(4-) + diglyceride => proton + ADP(3-) + phosphatidate(2-) in the cytoplasm. Acylglycerol kinase (EC 2.7.1.107), encoded by 100771779.
- H2O + cardiolipin => proton + Rtotal2 + monolysocardiolipin in the cytoplasm. phospholipase A2 (cardiolipin) (EC 3.1.1.4), encoded by (100750927) or (100754559) or (103158591) or (100770894) or (100770605) or (100751421) or (100763234) or (100771756).
- H2O + monolysocardiolipin => 2 proton + Rtotal2 + 2,2'-dilysocardiolipin in the cytoplasm. phospholipase A2 (monolysocardiolipin) (EC 3.1.1.4), encoded by (100750927) or (100754559) or (103158591) or (100770894) or (100770605) or (100751421) or (100763234) or (100771756).
- proton + Rtotalcoa + 2,2'-dilysocardiolipin => Coenzyme A + monolysocardiolipin in the cytoplasm. dilysocardiolipin acyltransferase (EC 2.3.1.51), encoded by 100753881.
- Rtotalcoa + monolysocardiolipin => Coenzyme A + cardiolipin in the cytoplasm. monolysocardiolipin acyltransferase (EC 2.3.1.51), encoded by 100753881.
- Rtotal2coa + lysophosphatidic acid => Coenzyme A + phosphatidate(2-) in the mitochondrion. 1-acylglycerol-3-phosphate O-acyltransferase 1 (EC 2.3.1.51), encoded by 100757875.
- ATP(4-) + Glycerol => proton + ADP(3-) + Glycerol 3-phosphate in the mitochondrion. glycerol kinase (EC 2.7.1.30), encoded by (100764600) or (100770084).
- Glycerol 3-phosphate + Rtotalcoa => Coenzyme A + lysophosphatidic acid in the mitochondrion. glycerol-3-phosphate acyltransferase, encoded by (100760138) or (100750356).
- H2O + lysophosphatidic acid => hydrogenphosphate + monoacylglycerol 2 in the mitochondrion. Lysophosphatidic acid phosphatase (EC 3.1.3.2), encoded by 100751531.
- H2O + monoacylglycerol 2 => proton + Glycerol + Rtotal2 in the mitochondrion. lipase, mitochondrion (EC 3.1.1.23), encoded by 100769391.
- NADP(-3) + Glycerol => proton + NADPH(-4) + D-Glyceraldehyde in the mitochondrion. Glyceraldehyde oxidoreductase (NADP), mitochondrial (EC 1.1.1.72), encoded by (100689106) or (100751272).